Pathway: Carbon fixation in photosynthetic organisms - Lactococcus lactis subsp. lactis KLDS 4.0325
KEGG pathway lld00710
Organism: Lactococcus lactis subsp. lactis KLDS 4.0325 (Prokaryotes > Bacteria > Bacilli > Lactococcus)
The steps and any description are KEGG's general ones. This genome's genes are matched to them by orthology.
Class: Metabolism > Energy metabolism

Reductive pentose phosphate cycle (Calvin cycle) (module M00165, partly present)
1) CO2 + D-Ribulose 1,5-bisphosphate => 3-Phospho-D-glycerate. Reaction R00024. No gene is listed for this step.
2) 3-Phospho-D-glycerate => 3-Phospho-D-glyceroyl phosphate. ATP + 3-Phospho-D-glycerate <=> ADP + 3-Phospho-D-glyceroyl phosphate (R01512, EC 2.7.2.3). Catalysed by phosphoglycerate kinase: pgk (P620_01540).
3) 3-Phospho-D-glyceroyl phosphate => D-Glyceraldehyde 3-phosphate. D-Glyceraldehyde 3-phosphate + Orthophosphate + NAD+ <=> 3-Phospho-D-glyceroyl phosphate + NADH + H+ (R01061, EC 1.2.1.12). Catalysed by glyceraldehyde 3-phosphate dehydrogenase (phosphorylating): gap (P620_13400), gap (P620_03210).
4) D-Glyceraldehyde 3-phosphate <=> Glycerone phosphate (R01015, EC 5.3.1.1). Catalysed by triosephosphate isomerase (TIM): P620_06150.
5) D-Glyceraldehyde 3-phosphate + Glycerone phosphate => D-Fructose 1,6-bisphosphate. D-Fructose 1,6-bisphosphate <=> Glycerone phosphate + D-Glyceraldehyde 3-phosphate (R01068, EC 4.1.2.13). Catalysed by fructose-bisphosphate aldolase, class II: fba (P620_11090).
6) D-Fructose 1,6-bisphosphate => D-Fructose 6-phosphate. D-Fructose 1,6-bisphosphate + H2O <=> D-Fructose 6-phosphate + Orthophosphate (R00762, EC 3.1.3.11). Catalysed by fructose-1,6-bisphosphatase III: P620_01605.
7) D-Fructose 6-phosphate + D-Glyceraldehyde 3-phosphate <=> D-Erythrose 4-phosphate + D-Xylulose 5-phosphate (R01067, EC 2.2.1.1). Catalysed by transketolase: tkt (P620_09150).
8) D-Erythrose 4-phosphate + Glycerone phosphate => Sedoheptulose 1,7-bisphosphate. Sedoheptulose 1,7-bisphosphate <=> Glycerone phosphate + D-Erythrose 4-phosphate (R01829, EC 4.1.2.13). Catalysed by fructose-bisphosphate aldolase, class II: fba.
9) From the product of step 7: D-Erythrose 4-phosphate + D-Fructose 6-phosphate => Sedoheptulose 7-phosphate + D-Glyceraldehyde 3-phosphate. Reaction R08575. No gene is listed for this step.
10) From the product of step 8: Sedoheptulose 1,7-bisphosphate => Sedoheptulose 7-phosphate. Reaction R01845. No gene is listed for this step.
11) Sedoheptulose 7-phosphate + D-Glyceraldehyde 3-phosphate <=> D-Ribose 5-phosphate + D-Xylulose 5-phosphate (R01641, EC 2.2.1.1). Catalysed by transketolase: tkt.
12) D-Ribose 5-phosphate <=> D-Ribulose 5-phosphate (R01056, EC 5.3.1.6). Catalysed by ribose 5-phosphate isomerase A: P620_13220.
13) From the product of step 11: D-Xylulose 5-phosphate => D-Ribulose 5-phosphate. D-Ribulose 5-phosphate <=> D-Xylulose 5-phosphate (R01529, EC 5.1.3.1). Catalysed by ribulose-phosphate 3-epimerase: P620_11230.
14) D-Ribulose 5-phosphate => D-Ribulose 1,5-bisphosphate. Reaction R01523. No gene is listed for this step.
